Glycerolipid metabolism in an organism or community that the file does not name
Subsystem of Complete_Halomonas (EnuhBlaise/Halomonas-elongata-Genome-Scale-Model), a genome-scale metabolic model of an organism or community that the file does not name. It holds 3 reactions and 8 genes.
The model file names no subsystems; reactions are grouped by the subsystem or pathway that their identifiers have in BiGG, VMH, KEGG or MetaCyc, so a group may be only a fragment of its pathway.

1. Alcohol dehydrogenase  glycerol  NADP (ALCD19y), EC 1.1.1.72
   D-Glyceraldehyde + H+ + NADPH => Glycerol + NADP+  (cytosol)
   Genes: fig_6666666_879901_peg_1681 or fig_6666666_879901_peg_2813

2. Dihydroxyacetone kinase (DHAK), EC 2.7.1.29
   ATP + Dihydroxyacetone => ADP + Dihydroxyacetone phosphate + H+  (cytosol)
   Genes: fig_6666666_879901_peg_2953 or fig_6666666_879901_peg_2955 or fig_6666666_879901_peg_974

3. D-Glyceraldehyde dehydrogenase (GLYALDDr), EC 1.2.1.3
   D-Glyceraldehyde + H2O + NAD+ => (R)-Glycerate + 2 H+ + NADH  (cytosol)
   Genes: fig_6666666_879901_peg_1438 or fig_6666666_879901_peg_3013 or fig_6666666_879901_peg_957